tRNA-uridine 2-thiolation and selenation (bacteria) in an organism or community that the file does not name
Subsystem of bin_066 (David-Lee86/min-com-choc), a genome-scale metabolic model of an organism or community that the file does not name. It holds 11 reactions and 6 genes.

- a uridine34 in tRNA + a [tRNA-uridine 2-sulfurtransferase]-S-sulfanyl-L-cysteine + ATP + a reduced two electron carrier → a 2-thiouridine34 in tRNA + a [tRNA-uridine 2-sulfurtransferase]-L-cysteine + AMP + diphosphate + an oxidized electron carrier + H+ in the cytosol. RXN0-2023, encoded by (bin_066_contig14_11279_11572_-) or (bin_066_contig14_10782_11282_-) or (bin_066_contig14_11505_11915_-).
- a 2-thiouridine34 in tRNA + GTP + a 5,10-methylenetetrahydrofolate + glycine + H2O + an oxidized electron carrier → a 5-carboxymethylaminomethyl-2-thiouridine34 in tRNA + GDP + phosphate + a 7,8-dihydrofolate + 2 H+ + a reduced two electron carrier in the cytosol. RXN-18710, no gene assigned.
- a 5-carboxymethylaminomethyl-2-thiouridine34 in tRNA + H2O + FAD + 2 H+ → a 5-(aminomethyl)-2-thiouridine34 in tRNA + glyoxylate + FADH2 in the cytosol. RXN0-7081, no gene assigned.
- S-adenosyl-L-methionine + a 5-(aminomethyl)-2-thiouridine34 in tRNA → S-adenosyl-L-homocysteine + a 5-[(methylamino)methyl]-2-thiouridine34 in tRNA + H+ in the cytosol. tRNA (5-methylaminomethyl-2-thiouridylate)-methyltransferase, no gene assigned.
- geranyl diphosphate + a 5-[(methylamino)methyl]-2-thiouridine34 in tRNA → a 5-methylaminomethyl-2-(S-geranyl)thiouridine34 in tRNA + diphosphate in the cytosol. RXN-20755, no gene assigned.
- selenophosphate + a 5-methylaminomethyl-2-(S-geranyl)thiouridine34 in tRNA → a 5-methylaminomethyl-2-(Se-phospho)selenouridine34 in tRNA + (2E)-3,7-dimethylocta-2,6-diene-1-thiol in the cytosol. RXN-20756, no gene assigned.
- a 5-methylaminomethyl-2-(Se-phospho)selenouridine34 in tRNA + H2O → a 5-methylaminomethyl-2-selenouridine34 in tRNA + phosphate in the cytosol. RXN-20757, no gene assigned.
- a [TusE sulfur carrier protein]-S-sulfanylcysteine + a [tRNA-uridine 2-sulfurtransferase]-L-cysteine → a [tRNA-uridine 2-sulfurtransferase]-S-sulfanyl-L-cysteine + a [TusE sulfur carrier protein]-L-cysteine in the cytosol. RXN-22699, no gene assigned.
- a [TusD sulfur-carrier protein]-S-sulfanyl-L-cysteine + a [TusE sulfur carrier protein]-L-cysteine → a [TusD]-L-cysteine + a [TusE sulfur carrier protein]-S-sulfanylcysteine in the cytosol. RXN-18708, no gene assigned.
- a [TusA sulfur-carrier protein]-S-sulfanyl-L-cysteine + a [TusD]-L-cysteine → a [TusA]-L-cysteine + a [TusD sulfur-carrier protein]-S-sulfanyl-L-cysteine in the cytosol. aldose 1-epimerase, no gene assigned.
- L-cysteine + a [TusA]-L-cysteine → L-alanine + a [TusA sulfur-carrier protein]-S-sulfanyl-L-cysteine in the cytosol. RXN-22700, encoded by (bin_066_contig24_48600_49745_-) or (bin_066_contig18_246124_247233_-) or (bin_066_contig14_12364_13527_-).

Genes: bin_066_contig14_11279_11572_-, bin_066_contig14_10782_11282_-, bin_066_contig14_11505_11915_-, bin_066_contig24_48600_49745_-, bin_066_contig18_246124_247233_-, bin_066_contig14_12364_13527_-